One subsystem of blankName (kaist-sbml/BtaSBML2964), a genome-scale metabolic model of Homo sapiens: 17 reactions and 33 genes.

1. S-(hydroxymethyl)glutathione dehydrogenase, EC 1.1.1.284
   formylglutathione + H+ + NADH ⇌ hydroxymethylglutathione + NAD+  (cytosol)
   Genes: ADH5
   Evidence: PMID 18288723

2. S-Formylglutathione hydrolase, EC 3.1.2.12
   formylglutathione + H2O → formate + GSH + H+  (cytosol)
   Genes: ESD
   Evidence: PMID 18288723

3. glutathione:hydrogen-peroxide oxidoreductase, EC 1.11.1.9, 1.11.1.15
   2 GSH + H2O2 → GSSG + 2 H2O  (cytosol)
   Genes: GPX7 or PRDX1 or PRDX6 or PRDX5 or GPX8 or PRDX3 or GPX4 or PRDX2 or GPX2 or GPX6 or GPX3 or GPX5 or GPX1
   Evidence: PMID 12427732, 2229017, 25178, 28781, 4209402, 6882790, 7437054

4. glutathione:NAD+ oxidoreductase, EC 1.8.1.7
   GSSG + H+ + NADH → 2 GSH + NAD+  (cytosol)
   Genes: GSR
   Evidence: PMID 10781871, 12821209, 237878, 31912, 4380255, 8981046, 9621574

5. glutathione gamma-glutamylaminopeptidase, EC 2.3.2.2, 3.4.11.4
   GSH + H2O → cys-gly + glutamate  (cytosol)
   Genes: GGT5 or GGT1 or GGTLC2 or GGT7 or GGT2P or GGT6 or GGTLC3
   Evidence: PMID 1968061, 3511062

6. L-cysteinylglycine dipeptidase, EC 3.4.11.1, 3.4.11.2
   cys-gly + H2O → cysteine + glycine  (cytosol)
   Genes: LAP3 or NPEPPS or ANPEP
   Evidence: PMID 16189153, 9751082

7. L-glutamate:L-cysteine gamma-ligase (ADP-forming), EC 6.3.2.2
   ATP + cysteine + glutamate → ADP + gamma-glutamyl-cysteine + H+ + Pi  (cytosol)
   Genes: GCLC and GCLM
   Evidence: PMID 10218110, 10978506

8. gamma-L-glutamyl-L-cysteine:glycine ligase (ADP-forming), EC 6.3.2.3
   ATP + gamma-glutamyl-cysteine + glycine → ADP + GSH + H+ + Pi  (cytosol)
   Genes: GSS
   Evidence: PMID 10978506, 11080313, 2888673

9. MAR08769, EC 2.3.2.2
   alanine [cytosol] + GSH [cytosol] → (5-L-glutamyl)-L-amino acid [extracellular] + cys-gly [extracellular]
   Genes: GGT5 or GGT1 or GGTLC2 or GGT7 or GGT2P or GGTLC1 or GGT6

10. MAR08770, EC 2.3.2.4
   (5-L-glutamyl)-L-amino acid [extracellular] → 5-oxoproline [cytosol] + alanine [cytosol]
   Genes: GGCT or GGACT

11. 5-oxo-L-proline amidohydrolase (ATP-hydrolysing), EC 3.5.2.9
   5-oxoproline + ATP + 2 H2O → ADP + glutamate + H+ + Pi  (cytosol)
   Genes: OPLAH
   Evidence: PMID 10078874, 9516961

12. L-cysteinylglycine dipeptidase, EC 3.4.11.1, 3.4.11.2
   cys-gly + H2O → cysteine + glycine  (extracellular)
   Genes: LAP3 or NPEPPS or ANPEP
   Evidence: PMID 16189153, 9751082

13. gamma-L-glutamyl-L-cysteine gamma-glutamyl cyclotransferase (5-oxoproline-forming), EC 2.3.2.4
   gamma-glutamyl-cysteine → 5-oxoproline + cysteine  (cytosol)
   Genes: GGCT or GGACT
   Evidence: PMID 6137189

14. glutathione:hydrogen-peroxide oxidoreductase, EC 1.11.1.9, 1.11.1.15
   2 GSH + H2O2 → GSSG + 2 H2O  (extracellular)
   Genes: GPX7 or PRDX1 or PRDX6 or PRDX5 or GPX8 or PRDX3 or GPX4 or PRDX2 or GPX2 or GPX6 or GPX3 or GPX5 or GPX1
   Evidence: PMID 12427732, 2229017, 25178, 28781, 4209402, 6882790, 7437054

15. glutathione gamma-glutamylaminopeptidase, EC 2.3.2.2, 3.4.11.4
   GSH + H2O → cys-gly + glutamate  (extracellular)
   Genes: GGT5 or GGT1 or GGTLC2 or GGT7 or GGT2P or GGT6 or GGTLC3
   Evidence: PMID 1968061, 3511062

16. glutathione:NAD+ oxidoreductase, EC 1.8.1.7
   GSSG + H+ + NADH → 2 GSH + NAD+  (mitochondria)
   Genes: GSR
   Evidence: PMID 10781871, 12821209, 237878, 31912, 4380255, 8981046, 9621574

17. glutathione:hydrogen-peroxide oxidoreductase, EC 1.11.1.9, 1.11.1.15
   2 GSH + H2O2 → GSSG + 2 H2O  (mitochondria)
   Genes: GPX7 or PRDX1 or PRDX6 or PRDX5 or GPX8 or PRDX3 or GPX4 or PRDX2 or GPX2 or GPX6 or GPX3 or GPX5 or GPX1
   Evidence: PMID 12427732, 2229017, 25178, 28781, 4209402, 6882790, 7437054

Subsystem: Glutathione metabolism